Cardiolipin Biosynthesis CL(i-14:0/i-15:0/a-17:0/i-21:0)[rac] (SMP0434900, PW449991)

Organism: Homo sapiens
Category: Metabolite Pathway / Metabolic

Reactions among these elements:
1. Dihydroxyacetone phosphate + NADH => Glycerol 3-phosphate + NAD; enzyme: Glycerol-3-phosphate dehydrogenase [NAD(+)], cytoplasmic (GPD1)
2. Isotetradecanoyl-CoA + Glycerol 3-phosphate => Coenzyme A + LysoPA(i-14:0/0:0); enzyme: Glycerol-3-phosphate acyltransferase (GPAM)
3. LysoPA(i-14:0/0:0) + Isopentadecanoyl-CoA => PA(i-14:0/i-15:0) + Coenzyme A; enzyme: 1-Acyl-sn-glycerol-3-phosphate acyltransferase epsilon (AGPAT5)
4. Cytidine triphosphate + PA(i-14:0/i-15:0) => Pyrophosphate + CDP-DG(i-14:0/i-15:0); enzyme: Phosphatidate cytidylyltransferase 2 (CDS2)
5. CDP-DG(i-14:0/i-15:0) + Glycerol 3-phosphate => PGP(i-14:0/i-15:0) + Cytidine monophosphate; enzyme: CDP-diacylglycerol--glycerol-3-phosphate 3-phosphatidyltransferase, mitochondrial (PGS1)

Proteins:
Glycerol-3-phosphate dehydrogenase [NAD(+)], cytoplasmic (GPD1, P21695); 1-Acyl-sn-glycerol-3-phosphate acyltransferase epsilon (AGPAT5, Q9NUQ2); Phosphatidate cytidylyltransferase 2 (CDS2, O95674); CDP-diacylglycerol--glycerol-3-phosphate 3-phosphatidyltransferase, mitochondrial (PGS1, Q32NB8); Phosphatidylglycerophosphatase and protein-tyrosine phosphatase 1 (PTPMT1, Q8WUK0); Cardiolipin synthase (CRLS1, Q9UJA2); Glycerol-3-phosphate acyltransferase

Genes in the diagram:
GPAM

Metabolites:
CDP-DG(a-17:0/i-21:0); CDP-DG(i-14:0/i-15:0); Coenzyme A; Cytidine monophosphate; Cytidine triphosphate; Dihydroxyacetone phosphate; Glycerol 3-phosphate; Hydrogen Ion; Isopentadecanoyl-CoA; Isotetradecanoyl-CoA; LysoPA(i-14:0/0:0); NAD; NADH; PA(i-14:0/i-15:0); PG(16:0/16:0); PGP(i-14:0/i-15:0); Phosphate; Pyrophosphate; Water

Summary:
Cardiolipin (CL) is an important component of the inner mitochondrial membrane where it constitutes about 20% of the total lipid composition. It is essential for the optimal function of numerous enzymes that are involved in mitochondrial energy metabolism (Wikipedia). Cardiolipin biosynthesis occurs mainly in the mitochondria, but there also exists an alternative synthesis route for CDP-diacylglycerol that takes place in the endoplasmic reticulum. This second route may supplement this pathway. All membrane-localized enzymes are coloured dark green in the image. First, dihydroxyacetone phosphate (or glycerone phosphate) from glycolysis is used by the cytosolic enzyme glycerol-3-phosphate dehydrogenase [NAD(+)] to synthesize sn-glycerol 3-phosphate. Second, the mitochondrial outer membrane enzyme glycerol-3-phosphate acyltransferase esterifies an acyl-group to the sn-1 position of sn-glycerol 3-phosphate to form 1-acyl-sn-glycerol 3-phosphate (lysophosphatidic acid or LPA). Third, the enzyme 1-acyl-sn-glycerol-3-phosphate acyltransferase converts LPA into phosphatidic acid (PA or 1,2-diacyl-sn-glycerol 3-phosphate) by esterifying an acyl-group to the sn-2 position of the glycerol backbone. PA is then transferred to the inner mitochondrial membrane to continue cardiolipin synthesis. Fourth, magnesium-dependent phosphatidate cytidylyltransferase catalyzes the conversion of PA into CDP-diacylglycerol. Fifth, CDP-diacylglycerol--glycerol-3-phosphate 3-phosphatidyltransferase synthesizes phosphatidylglycerophosphate (PGP). Sixth, phosphatidylglycerophosphatase and protein-tyrosine phosphatase dephosphorylates PGP to form phosphatidylglycerol (PG). Last, cardiolipin synthase catalyzes the synthesis of cardiolipin by transferring a phosphatidyl group from a second CDP-diacylglycerol to PG. It requires a divalent metal cation cofactor.

References:
PMID 16678169, PMID 21173190, PMID 22409430, PMID 16460752, PMID 24549054, PMID 7772607, PMID 14702039, PMID 17974005